AGORA2 Enterobacter aerogenes FGI35: Galactose metabolism
Organism: Enterobacter aerogenes FGI35
17 reactions and 26 genes.

1. galactose-6-phosphate isomerase (GAL6PI), EC 5.3.1.26
   6-Phospho-D-galactose <=> D-Tagatose 6-phosphate  (cytosol)
   Genes: araA or ENTAE_RS0121490
   MetaNetX MNXR55526

2. Galactitol-1-phosphate dehydrogenase (GLTPD), EC 1.1.1.251
   Galactitol 1-phosphate + NAD+ <=> H+ + NADH + D-Tagatose 6-phosphate  (cytosol)
   Genes: (ENTAE_RS0103925 or WP_020077850.1) or (ENTAE_RS0103925 or WP_020077850.1)
   MetaNetX MNXR2713

3. galactonate dehydratase (GALCTND), EC 4.2.1.6
   D-Galactonate => 2-Dehydro-3-deoxy-D-galactonate + H2O  (cytosol)
   Genes: ENTAE_RS0101125 or ENTAE_RS0101125
   MetaNetX MNXR2500

4. 2-dehydro-3-deoxygalactonokinase (DDGALK), EC 2.7.1.58
   2-Dehydro-3-deoxy-D-galactonate + ATP => 2-Dehydro-3-deoxy-D-galactonate 6-phosphate + ADP + H+  (cytosol)
   Genes: ENTAE_RS0122165 or ENTAE_RS0101115
   MetaNetX MNXR33792

5. 2-dehydro-3-deoxy-6-phosphogalactonate aldolase (DDPGALA), EC 4.1.2.21
   2-Dehydro-3-deoxy-D-galactonate 6-phosphate <=> Glyceraldehyde 3-phosphate + Pyruvate  (cytosol)
   Genes: (ENTAE_RS0101120 or ENTAE_RS0122160) or ENTAE_RS0104390
   MetaNetX MNXR55208

6. Tagatose-bisphosphate aldolase (TGBPA), EC 4.1.2.40
   D-Tagatose 1,6-biphosphate <=> Dihydroxyacetone phosphate + Glyceraldehyde 3-phosphate  (cytosol)
   Genes: ENTAE_RS0101510 or ENTAE_RS0101505
   MetaNetX MNXR51075

7. galactitol-1-phosphate:NAD+ oxidoreductase (GTLPOR)
   Galactitol 1-phosphate + NAD+ <=> L-Tagatose 6-phosphate + NADH  (cytosol)
   Genes: WP_020077850.1 or ENTAE_RS0103925

8. 3-Ketolactose galactohydrolase (KLGH)
   3-Ketolactose + H2O <=> 3-Keto-beta-D-galactose + beta D-glucose  (cytosol)
   Genes: WP_026612393.1 or ENTAE_RS0113990

9. b-galactosidase (LACZ), EC 3.2.1.23
   H2O + Lactose => D-Galactose + D-glucose  (cytosol)
   Genes: (ENTAE_RS0113990 or WP_026612393.1) or (ENTAE_RS0113990 or WP_026612393.1)
   MetaNetX MNXR93705

10. D-Galactose:NAD+ 1-oxidoreductase (DGALOR)
   D-Galactose + H+ + NADH <=> galactitol + NAD+  (cytosol)
   Genes: yqhD

11. D-Galactose:NADP+ 1-Oxidoreductase (GALOR), EC 1.1.1.21
   D-Galactose + H+ + NADPH <=> galactitol + NADP+  (cytosol)
   Genes: yqhD
   Rhea 37970; KEGG R01095; MetaNetX MNXR100003

12. Galactokinase (GALK), EC 2.7.1.6
   ATP + D-Galactose => ADP + D-galactopyranose 1-phosphate + H+  (cytosol)
   Genes: ENTAE_RS0118210 or galK
   MetaNetX MNXR32659

13. Galactose-1-Phosphate Uridylyltransferase (GALT), EC 2.7.7.10, 2.7.7.64
   D-galactopyranose 1-phosphate + H+ + UTP <=> Diphosphate + UDP-D-galactose(2-)  (cytosol)
   Genes: ENTAE_RS0118205 or galT
   Rhea 14212; KEGG R00502; MetaNetX MNXR100014

14. UDPglucose 4-Epimerase (UDPG4E), EC 5.1.3.2
   UDPglucose <=> UDP-D-galactose(2-)  (cytosol)
   Genes: galE or ENTAE_RS0118200
   KEGG R00291; MetaNetX MNXR105057

15. UDPglucose-Hexose-1-Phosphate Uridylyltransferase (UGLT), EC 2.7.7.12
   D-galactopyranose 1-phosphate + UDPglucose <=> D-Glucose 1-phosphate + UDP-D-galactose(2-)  (cytosol)
   KEGG R00955; MetaNetX MNXR105090

16. UTP-Glucose-1-Phosphate Uridylyltransferase (GALU), EC 2.7.7.9
   D-Glucose 1-phosphate + H+ + UTP <=> Diphosphate + UDPglucose  (cytosol)
   Genes: ENTAE_RS0115675 or WP_015367076.1 or ENTAE_RS0108975
   MetaNetX MNXR69105

17. 1,4-Lactone hydroxyacylhydrolase (LHAH)
   1,4-Lactone + H2O <=> 4-Hydroxyacid + H+  (cytosol)
   Genes: WP_020079124.1 or arfB